Hyphomicrobium-nitrativorans (paromita98/RECONSTRUCTION-OF-GENOME-SCALE-METABOLIC-MODEL): muropeptide degradation
Organism: Hyphomicrobium nitrativorans
17 reactions and 1 gene.

reaction | equation | compartment | EC | gene rule | PMID
rxn00650_c0: L-cysteinylglycine dipeptidase | H2O + Cys-Gly -> Glycine + L-Cysteine | cytosol | 3.4.11.1, 3.4.1.1 | NC_022997_1_2298804_2297272 | -
rxn00865_c0: Nalpha-(beta-alanyl)-L-histidine hydrolase | H2O + Carnosine <-> beta-Alanine + L-Histidine | cytosol | 3.4.13.18 | NC_022997_1_2298804_2297272 | -
rxn01464_c0: alpha-Aminobutyryl histidine hydrolase | H2O + Homocarnosine <-> L-Histidine + GABA | cytosol | 3.4.13.18 | NC_022997_1_2298804_2297272 | -
rxn08775_c0: L-alanyl-gamma-L-glutamate peptidase | H2O + L-alanine-L-glutamate <-> L-Glutamate + L-Alanine | cytosol | 3.4.13.18 | NC_022997_1_2298804_2297272 | -
rxn08926_c0: murein L,D-carboxypeptidase (murein5px4p) (periplasm) | H2O + two disacharide linked murein units, pentapeptide crosslinked tetrapeptide (A2pm->D-ala) (middle of chain) <-> Ala-Ala + two disacharide linked murein units, tripeptide crosslinked tetrapeptide (A2pm->D-ala) (middle of chain) | cytosol | 3.4.17.13 | - | -
rxn08928_c0: murein L,D-carboxypeptidase (murein5p5p) (periplasm) | H2O + two linked disacharide pentapeptide murein units (uncrosslinked, middle of chain) <-> Ala-Ala + two linked disacharide pentapeptide and tripeptide murein units (uncrosslinked, middle of chain) | cytosol | 3.4.17.13 | - | -
rxn08927_c0: murein L,D-carboxypeptidase (murein4p4p) (periplasm) | H2O + two linked disacharide tetrapeptide murein units (uncrosslinked, middle of chain) <-> D-Alanine + two linked disacharide tetrapeptide and tripeptide murein units (uncrosslinked, middle of chain) | cytosol | 3.4.17.13 | - | -
rxn08929_c0: murein L,D-carboxypeptidase (murein4p3p) (periplasm) | H2O + two linked disacharide tetrapeptide and tripeptide murein units (uncrosslinked, middle of chain) <-> D-Alanine + two linked disacharide tripeptide murein units (uncrosslinked, middle of chain) | cytosol | 3.4.17.13 | - | -
rxn08930_c0: murein L,D-carboxypeptidase (murein5px3p) (periplasm) | H2O + two disacharide linked murein units, pentapeptide corsslinked tripeptide (A2pm->A2pm) (middle of chain) -> Ala-Ala + two disacharide linked murein units, tripeptide crosslinked tripeptide (A2pm->A2pm) (middle of chain) | cytosol | 3.4.17.13 | - | -
rxn12633_c0: aminopeptidase | H2O + ala-L-asp-L -> L-Alanine + L-Aspartate | cytosol | 3.4.13.18 | NC_022997_1_2298804_2297272 | -
rxn12635_c0: aminopeptidase | H2O + Gly-Met -> L-Methionine + Glycine | cytosol | 3.4.13.18 | NC_022997_1_2298804_2297272 | -
rxn12637_c0: aminopeptidase | H2O + gly-asp-L -> L-Aspartate + Glycine | cytosol | 3.4.13.18 | NC_022997_1_2298804_2297272 | -
rxn12639_c0: aminopeptidase | H2O + Ala-Gln -> L-Glutamine + L-Alanine | cytosol | 3.4.13.18 | NC_022997_1_2298804_2297272 | -
rxn12641_c0: aminopeptidase | H2O + L-alanylglycine -> L-Alanine + Glycine | cytosol | 3.4.13.18 | NC_022997_1_2298804_2297272 | -
rxn12642_c0: aminopeptidase | H2O + Ala-His -> L-Alanine + L-Histidine | cytosol | 3.4.13.18 | NC_022997_1_2298804_2297272 | -
rxn12643_c0: aminopeptidase | H2O + Ala-Leu -> L-Alanine + L-Leucine | cytosol | 3.4.13.18 | NC_022997_1_2298804_2297272 | -
rxn12646_c0: aminopeptidase | H2O + Gly-Gln -> L-Glutamine + Glycine | cytosol | 3.4.13.18 | NC_022997_1_2298804_2297272 | -